Alanine, aspartate and glutamate metabolism in Orientia tsutsugamushi
Subsystem of 784.27 (emmamglass/PATHGENN), a genome-scale metabolic model of Orientia tsutsugamushi. It holds 5 reactions and 5 genes.
The model file names no subsystems; reactions are grouped by the subsystem or pathway that their identifiers have in BiGG, VMH, KEGG or MetaCyc, so a group may be only a fragment of its pathway.
Identifiers like fpj:LA02_1862 are KEGG genes, often of other species, which seem to stand in for this genome's matching genes.

- L-Asparagine + H2O -> NH3 + L-Aspartate in the cytosol. ASNN (EC 3.5.1.1, 3.5.1.38), encoded by fpj:LA02_1862.
- 2-Oxoglutarate + L-Aspartate <-> L-Glutamate + Oxaloacetate in the cytosol. 2-oxoglutarate-glutamate aminotransferase (EC 2.6.1.1), encoded by ott:OTT_1170.
- H2O + NAD + L-Glutamate <-> NADH + NH3 + 2-Oxoglutarate + H+ in the cytosol. L-Glutamate:NAD+ oxidoreductase (deaminating) (EC 1.4.1.2, 1.4.1.3, 1.4.1.4), encoded by ott:OTT_1868.
- ATP + NH3 + L-Glutamate -> ADP + Phosphate + L-Glutamine + H+ in the cytosol. Glutamate-Ammonia Ligase (EC 6.3.1.2), encoded by ott:OTT_1256.
- H2O + L-Glutamine -> NH3 + L-Glutamate in the cytosol. GLUN (EC 3.5.1.2, 3.5.1.38, 6.3.5.4), encoded by haxi:HAALTHF_04080n.